Valine, leucine and isoleucine degradation in Legionella steelei
Subsystem of 947033.5 (emmamglass/ProbioticsAndWomensHealth), a genome-scale metabolic model of Legionella steelei. It holds 19 reactions and 28 genes.
The model file names no subsystems; reactions are grouped by the subsystem or pathway that their identifiers have in BiGG, VMH, KEGG or MetaCyc, so a group may be only a fragment of its pathway.
Identifiers like lcj:NCTC11976_01695 are KEGG genes, often of other species, which seem to stand in for this genome's matching genes.

- Methacrylyl-CoA + H2O <=> (S)-3-Hydroxyisobutyryl-CoA in the cytosol. (S)-3-Hydroxyisobutyryl-CoA hydro-lyase (EC 4.2.1.17), encoded by lcj:NCTC11976_01695 or lcj:NCTC11976_02136 or dex:HWD60_13890.
- 2-methyl-3-hydroxy-butyryl-CoA <=> Tiglyl-CoA + H2O in the cytosol. Unsaturated Acyl-Coa Hydratase (EC 4.2.1.17), encoded by lcj:NCTC11976_01695 or lcj:NCTC11976_02136 or dex:HWD60_13890.
- Isovaleryl-CoA + FAD <=> FADH2 + Dimethylacryloyl-CoA in the cytosol. Isovaleryl-Coa Dehydrogenase (EC 1.3.8.4, 1.3.99.10, 1.3.99.3), encoded by ank:AnaeK_3121 or lcj:NCTC11976_01881 or btrm:SAMEA390648701313.
- Dimethylacryloyl-CoA + H2O <=> 3-Hydroxyisovaleryl-CoA in the cytosol. Enoyl-Coa Hydratase, 3-Hydroxyisovaleryl-Coa Forming (EC 4.2.1.17), encoded by lcj:NCTC11976_01695 or lcj:NCTC11976_02136 or dex:HWD60_13890.
- ATP + H2CO3 + Dimethylacryloyl-CoA => 3-Methylglutaconyl-CoA + ADP + Phosphate + H+ in the cytosol. Beta-Methylcrotonyl-Coa Carboxylase (EC 6.4.1.4), encoded by lcj:NCTC11976_01876 or lcj:NCTC11976_01878.
- HMG-CoA <=> H2O + 3-Methylglutaconyl-CoA in the cytosol. Methylglutaconyl-Coa Hydratase (EC 4.2.1.18), encoded by lcj:NCTC11976_01877.
- L-methylmalonyl-CoA <=> D-methylmalonyl-CoA in the cytosol. Methylmalonyl-Coa Epimerase (EC 5.1.99.1), encoded by tsh:Tsac_2166.
- NAD + 2-methyl-3-hydroxy-butyryl-CoA <=> 2-Methylacetoacetyl-CoA + NADH + H+ in the cytosol. (2S,3S)-3-hydroxy-2-methylbutanoyl-CoA:NAD+ oxidoreductase (EC 1.1.1.178, 1.1.1.35), encoded by lcj:NCTC11976_02136 or bmur:ABE28_003565.
- CoA + 2-Methylacetoacetyl-CoA <=> Acetyl-CoA + Propionyl-CoA in the cytosol. Acetyl-Coa C-Acyltransferase (EC 2.3.1.16, 2.3.1.9), encoded by lcj:NCTC11976_02018.
- ATP + Propionyl-CoA + H2CO3 => D-methylmalonyl-CoA + ADP + Phosphate + H+ in the cytosol. Propionyl-Coa Carboxylase (EC 6.4.1.3), encoded by lpu:LPE509_00868 or cga:Celgi_2495.
- NAD + CoA + (2S)-2-methyl-3-oxopropanoate <=> NADH + CO2 + Propionyl-CoA in the cytosol. Methylmalonate-Semialdehyde Dehydrogenase (Acylating) (EC 1.2.1.27), encoded by lcj:NCTC11976_00500.
- (2R)-3-hydroxy-2-methylpropanoate + NAD <=> NADH + H+ + (2S)-2-methyl-3-oxopropanoate in the cytosol. 3-Hydroxy-2-methylpropanoate:NAD+ oxidoreductase (EC 1.1.1.31, 1.1.1.35), encoded by lcj:NCTC11976_02136 or bpm:BURPS1710b_0030 or lcj:NCTC11976_00501 or pnp:IJ22_04600.
- L-Valine + H2O + NAD <=> NADH + NH3 + H+ + 3-Methyl-2-oxobutanoate in the cytosol. L-Valine:NAD+ oxidoreductase(deaminating) (EC 1.4.1.-, 1.4.1.23, 1.4.1.9), encoded by lcj:NCTC11976_01351.
- TPP + H+ + 3-Methyl-2-oxobutanoate <=> CO2 + 2-Methyl-1-hydroxypropyl-TPP in the cytosol. 3-methyl-2-oxobutanoate dehydrogenase (EC 1.2.4.4), encoded by sta:STHERM_c19760 or lcj:NCTC11976_01391 or rtr:RTCIAT899_CH13570 or nba:CUN60_05185 or phm:PSMK_10410.
- 2-Methyl-1-hydroxypropyl-TPP + Lipoamide <=> TPP + S-(2-Methylpropionyl)-dihydrolipoamide in the cytosol. 3-methyl-2-oxobutanoate dehydrogenase, 2-Methyl-1-hydroxypropyl-ThPP transforming (EC 1.2.4.4), encoded by sta:STHERM_c19760 or lcj:NCTC11976_01391 or rtr:RTCIAT899_CH13570 or nba:CUN60_05185 or phm:PSMK_10410.
- TPP + 4MOP + H+ <=> 3-Methyl-1-hydroxybutyl-TPP + CO2 in the cytosol. 3-methyl-2-oxobutanoate dehydrogenase, 4-Methyl-2-oxopentanoate transforming (EC 1.2.4.4), encoded by sta:STHERM_c19760 or lcj:NCTC11976_01391 or rtr:RTCIAT899_CH13570 or nba:CUN60_05185 or phm:PSMK_10410.
- 3MOP + TPP + H+ <=> 2-Methyl-1-hydroxybutyl-TPP + CO2 in the cytosol. 3-methyl-2-oxobutanoate dehydrogenase, 3-Methyl-2-oxopentanoate transforming (EC 1.2.4.4), encoded by sta:STHERM_c19760 or lcj:NCTC11976_01391 or rtr:RTCIAT899_CH13570 or nba:CUN60_05185 or phm:PSMK_10410.
- L-Leucine + H2O + NAD <=> 4MOP + NADH + NH3 + H+ in the cytosol. L-leucine:NAD+ oxidoreductase(deaminating) (EC 1.4.1.9), encoded by lcj:NCTC11976_01351.
- H2O + NAD + 3-Oxo-2-methylpropanoate <=> Methylmalonate + NADH + 2 H+ in the cytosol. (S)-Methylmalonate semialdehyde:NAD+ oxidoreductase (EC 1.2.1.3), encoded by sld:T261_0279 or lcj:NCTC11976_03022 or lcj:NCTC11976_02015 or six:BSY16_73.

Genes: sta:STHERM_c19760, lcj:NCTC11976_01391, rtr:RTCIAT899_CH13570, nba:CUN60_05185, phm:PSMK_10410, lcj:NCTC11976_01695, lcj:NCTC11976_02136, dex:HWD60_13890, ank:AnaeK_3121, lcj:NCTC11976_01881, btrm:SAMEA390648701313, lpu:LPE509_00868, cga:Celgi_2495, lcj:NCTC11976_01876, lcj:NCTC11976_01878, tsh:Tsac_2166, bmur:ABE28_003565, bpm:BURPS1710b_0030, lcj:NCTC11976_00501, pnp:IJ22_04600, lcj:NCTC11976_01351, lcj:NCTC11976_00500, sld:T261_0279, lcj:NCTC11976_03022, lcj:NCTC11976_02015, six:BSY16_73, lcj:NCTC11976_02018, lcj:NCTC11976_01877